Glycolysis / Gluconeogenesis in Arthrobacter sp. Leaf145
Subsystem of Arthrobacter_sp__Leaf145_SEED_model (roschlec/phdproject), a genome-scale metabolic model of Arthrobacter sp. Leaf145. It holds 23 reactions and 54 genes.
The model file names no subsystems; reactions are grouped by the subsystem or pathway that their identifiers have in BiGG, VMH, KEGG or MetaCyc, so a group may be only a fragment of its pathway.

1. ITP oxaloacetate carboxy lyase adding ITP phosphoenolpyruvate forming (rxn00519_c0), EC 4.1.1.32
   Oxaloacetate + ITP ⇌ CO2 + Phosphoenolpyruvate + IDP  (cytosol_0)
   Genes: fig|1736274.4.peg.3022

2. ATP pyruvate 2 O phosphotransferase (rxn00148_c0), EC 2.7.1.40
   ATP + Pyruvate ⇌ ADP + Phosphoenolpyruvate + H+  (cytosol_0)
   Genes: fig|1736274.4.peg.3976

3. 2 phospho D glycerate hydro lyase phosphoenolpyruvate forming (rxn00459_c0), EC 4.2.1.11
   2-Phospho-D-glycerate ⇌ H2O + Phosphoenolpyruvate  (cytosol_0)
   Genes: fig|1736274.4.peg.2302 or (fig|1736274.4.peg.230 or fig|1736274.4.peg.3454)

4. Salicin 6-phosphate glucohydrolase (rxn03482_c0), EC 3.2.1.86
   H2O + Salicin-6P → beta-D-Glucose 6-phosphate + Saligenin  (cytosol_0)
   Genes: fig|1736274.4.peg.466 or fig|1736274.4.peg.466

5. beta-D-Glucose 6-phosphate ketol-isomerase (rxn02380_c0), EC 5.3.1.9
   beta-D-Glucose 6-phosphate ⇌ D-fructose-6-phosphate  (cytosol_0)
   Genes: fig|1736274.4.peg.2847

6. alpha-D-Glucose 6-phosphate ketol-isomerase (rxn01977_c0), EC 5.1.3.15, 5.3.1.9
   D-glucose-6-phosphate ⇌ beta-D-Glucose 6-phosphate  (cytosol_0)
   Genes: fig|1736274.4.peg.2847

7. GTP oxaloacetate carboxy lyase adding GTPphosphoenolpyruvate forming (rxn00305_c0), EC 4.1.1.32
   Oxaloacetate + GTP → CO2 + GDP + Phosphoenolpyruvate  (cytosol_0)
   Genes: fig|1736274.4.peg.1399 or fig|1736274.4.peg.3022

8. (S)-Lactate:NAD+ oxidoreductase (rxn00499_c0), EC 1.1.1.27
   NAD + L-Lactate ⇌ NADH + Pyruvate + H+  (cytosol_0)
   Genes: fig|1736274.4.peg.68 or fig|1736274.4.peg.68

9. pyruvate thiamin diphosphate acetaldehydetransferase decarboxylating (rxn00011_c0), EC 1.2.4.1, 2.2.1.6, 4.1.1.1
   Pyruvate + TPP + H+ → CO2 + 2-Hydroxyethyl-ThPP  (cytosol_0)
   Genes: ((fig|1736274.4.peg.2113 or fig|1736274.4.peg.1184 or fig|1736274.4.peg.863) and fig|1736274.4.peg.864) or (fig|1736274.4.peg.2725 or fig|1736274.4.peg.1 or fig|1736274.4.peg.938) or (fig|1736274.4.peg.1592 and (fig|1736274.4.peg.2595 or fig|1736274.4.peg.835 or fig|1736274.4.peg.1591))

10. 2-(alpha-Hydroxyethyl)thiamine diphosphate:lipoamide (rxn02342_c0), EC 1.2.4.1
   Lipoamide + 2-Hydroxyethyl-ThPP ⇌ TPP + S-Acetyldihydrolipoamide  (cytosol_0)
   Genes: (fig|1736274.4.peg.1 or fig|1736274.4.peg.2725 or fig|1736274.4.peg.938) or ((fig|1736274.4.peg.2595 or fig|1736274.4.peg.1591 or fig|1736274.4.peg.835) and fig|1736274.4.peg.1592)

11. acetyl-CoA:enzyme N6-(dihydrolipoyl)lysine S-acetyltransferase (rxn01871_c0), EC 2.3.1.12
   Acetyl-CoA + Dihydrolipoamide ⇌ CoA + S-Acetyldihydrolipoamide  (cytosol_0)
   Genes: fig|1736274.4.peg.1590 or fig|1736274.4.peg.151 or fig|1736274.4.peg.2596

12. Arbutin 6-phosphate glucohydrolase (rxn03481_c0), EC 3.2.1.86
   H2O + Arbutin-6P → Quinol + beta-D-Glucose 6-phosphate  (cytosol_0)
   Genes: fig|1736274.4.peg.466 or fig|1736274.4.peg.466

13. 2-Phospho-D-glycerate 2,3-phosphomutase (rxn01106_c0), EC 5.4.2.1, 5.4.2.11, 5.4.2.12
   2-Phospho-D-glycerate ⇌ 3-Phosphoglycerate  (cytosol_0)
   Genes: fig|1736274.4.peg.3179 or fig|1736274.4.peg.1444 or fig|1736274.4.peg.1642

14. ATP:3-phospho-D-glycerate 1-phosphotransferase (rxn01100_c0), EC 2.7.2.3
   ATP + 3-Phosphoglycerate ⇌ ADP + 1,3-Bisphospho-D-glycerate  (cytosol_0)
   Genes: fig|1736274.4.peg.2840

15. D-Glyceraldehyde-3-phosphate:NAD+ oxidoreductase(phosphorylating) (rxn00781_c0), EC 1.2.1.12, 1.2.1.59
   NAD + Phosphate + Glyceraldehyde3-phosphate ⇌ NADH + H+ + 1,3-Bisphospho-D-glycerate  (cytosol_0)
   Genes: fig|1736274.4.peg.2839

16. 3 phospho D glycerate 1 2 phosphomutase (rxn01216_c0), EC 5.4.2.1, 5.4.2.4
   H+ + 1,3-Bisphospho-D-glycerate ⇌ DPG  (cytosol_0)
   Genes: fig|1736274.4.peg.1404 or fig|1736274.4.peg.2468

17. D-Glyceraldehyde-3-phosphate:NADP+ oxidoreductase(phosphorylating) (rxn00782_c0), EC 1.2.1.13, 1.2.1.59
   NADPH + H+ + 1,3-Bisphospho-D-glycerate → NADP + Phosphate + Glyceraldehyde3-phosphate  (cytosol_0)
   Genes: fig|1736274.4.peg.959 or (fig|1736274.4.peg.2699 or fig|1736274.4.peg.3278 or fig|1736274.4.peg.3905)

18. D glyceraldehyde 3 phosphate aldose ketose isomerase (rxn00747_c0), EC 5.3.1.1
   Glyceraldehyde3-phosphate ⇌ Glycerone-phosphate  (cytosol_0)
   Genes: fig|1736274.4.peg.1560 or (fig|1736274.4.peg.2161 or fig|1736274.4.peg.2841)

19. Ethanol:NAD+ oxidoreductase (rxn00543_c0), EC 1.1.1.1, 1.1.1.71
   NAD + Ethanol ⇌ NADH + H+ + Acetaldehyde  (cytosol_0)
   Genes: (fig|1736274.4.peg.3308 or fig|1736274.4.peg.748 or fig|1736274.4.peg.3893 or fig|1736274.4.peg.1219 or fig|1736274.4.peg.284 or fig|1736274.4.peg.2784) or (fig|1736274.4.peg.284 or fig|1736274.4.peg.2784 or fig|1736274.4.peg.748 or fig|1736274.4.peg.3893 or fig|1736274.4.peg.3308 or fig|1736274.4.peg.1219)

20. Acetaldehyde:NAD+ oxidoreductase (rxn00506_c0), EC 1.2.1.3, 1.2.1.5
   H2O + NAD + Acetaldehyde → NADH + Acetate + 2 H+  (cytosol_0)
   Genes: fig|1736274.4.peg.283 or fig|1736274.4.peg.3135 or fig|1736274.4.peg.3325 or fig|1736274.4.peg.1178 or fig|1736274.4.peg.3170 or fig|1736274.4.peg.1227

21. Acetate:CoA ligase (AMP-forming) (rxn00175_c0), EC 6.2.1.1
   ATP + CoA + Acetate ⇌ PPi + AMP + Acetyl-CoA + H+  (cytosol_0)
   Genes: fig|1736274.4.peg.33 or fig|1736274.4.peg.1764

22. alpha-D-Glucose 1-phosphate 1,6-phosphomutase (rxn00704_c0), EC 5.4.2.2, 5.4.2.5
   Glucose-1-phosphate ⇌ D-glucose-6-phosphate  (cytosol_0)
   Genes: fig|1736274.4.peg.3394 or fig|1736274.4.peg.3830

23. D glucose 1 epimerase (rxn01171_c0), EC 5.1.3.3
   D-Glucose ⇌ beta-D-Glucose  (cytosol_0)
   Genes: fig|1736274.4.peg.2374